One subsystem of Gut microbiome atlas model msp_0048, a genome-scale metabolic model of [Eubacterium] sp. CAG:38 (metagenomic species pangenome msp_0048): 3 reactions.
The model file names no subsystems; reactions are grouped by the subsystem or pathway that their identifiers have in BiGG, VMH, KEGG or MetaCyc, so a group may be only a fragment of its pathway.

- L-Alanine ⇌ D-Alanine in the cytosol. L-Alanine racemase (EC 5.1.1.1), no gene assigned.
- ATP + 2 D-Alanine → ADP + Phosphate + H+ + Ala-Ala in the cytosol. D-AlanineD-Alanine ligase (ADP-forming) (EC 6.3.2.4), no gene assigned.
- ATP + D-Alanine + (Ribitol phosphate)n ⇌ PPi + AMP + O-D-Alanyl-poly(ribitol phosphate) in the cytosol. D-Alanine:poly(ribitol phosphate) ligase (AMP-forming) (EC 6.1.1.13), no gene assigned.

Subsystem: D-Alanine metabolism